Model Exported from COBRA Toolbox (emilpaulitz/PCM): Strigol biosynthesis
Organism: Arabidopsis thaliana
8 reactions and 4 genes.

- beta-Carotene ⇌ 9-cis-beta-Carotene in the chloroplast. beta-carotene 9-cis-all-trans isomerase (EC 5.2.1.14), encoded by D27.
- O2, oxygen + 9-cis-beta-Carotene ⇌ 9-cis-10'-Apo-beta-carotenal + beta-Ionone in the chloroplast. 9-cis-beta-carotene:O2 oxidoreductase (9',10'-cleaving) (EC 1.13.11.68), encoded by CCD7.
- 2 O2, oxygen + 9-cis-10'-Apo-beta-carotenal ⇌ Carlactone + (2E,4E,6E)-7-Hydroxy-4-methylhepta-2,4,6-trienal in the chloroplast. 9-cis-10'-apo-beta-carotenal:O2 oxidoreductase (14,15-cleaving, carlactone-forming) (EC 1.13.11.69), encoded by CCD8.
- 3 O2, oxygen + 2 Carlactone ⇌ 2 H2O, water + 2 (11R)-Carlactonoic acid in the chloroplast. R13560 (EC 1.14.-.-), encoded by CYP711A1. Modified to account for stoichiometry; Mechanism unknown
- O2, oxygen + 2 (11R)-Carlactonoic acid ⇌ 2 H2O, water + 2 5-Deoxystrigol in the chloroplast. R13563, encoded by D27. Modified to account for stoichiometry; Mechanism unknown
- O2, oxygen + 2 5-Deoxystrigol ⇌ 2 Strigol in the chloroplast. R08990 (EC 1.14.13.-), encoded by D27. Modified to account for stoichiometry; Mechanism unknown
- Strigol [chloroplast] → Strigol [cytosol]. Strigol transporter, no gene assigned.
Boundary reactions, chloroplast, leaves the system: (2E,4E,6E)-7-Hydroxy-4-methylhepta-2,4,6-trienal.

Genes: D27, CCD7, CCD8, CYP711A1